Path2Models BMID000000142454: Tyrosine metabolism
Organism: Escherichia coli O44:H18 (strain 042 / EAEC)
7 reactions and 12 genes.
The model assigns no subsystems; reactions are grouped by the KEGG pathway of their KEGG reaction, so a group may be only a fragment of its pathway. Arrows are two-way because the pipeline did not curate directions.

1. Succinate-semialdehyde:NADP+ oxidoreductase (MNXR4910_i), EC 1.2.1.16, 1.2.1.79
   2 H(+) + succinate(2-) + NADPH ⇌ 4-oxobutanoate + H2O + NADP(+)  (intracellular)
   Genes: EC042_2858 or MetaCyc_GCV7_2894_MONOMER

2. Succinate-semialdehyde:NAD+ oxidoreductase (MNXR4909_i), EC 1.2.1.16, 1.2.1.24
   2 H(+) + NADH(2-) + succinate(2-) ⇌ 4-oxobutanoate + H2O + NAD(+)  (intracellular)
   Genes: EC042_2858

3. 3,4-dihydroxyphenylethyleneglycol:NAD+ oxidoreductase (MNXR111_i), EC 1.1.1.1
   3,4-dihydroxyphenylethyleneglycol + NAD(+) ⇌ H(+) + NADH(2-) + 3,4-dihydroxymandelaldehyde  (intracellular)
   Genes: EC042_0393 or EC042_1294 or EC042_1611 or EC042_3900 or MetaCyc_GCV7_3338_MONOMER or MetaCyc_GCV7_400_MONOMER or MetaCyc_GCV7_1622_MONOMER or MetaCyc_GCV7_3942_MONOMER

4. 4-Hydroxyphenylethanol:NAD+ oxidoreductase (MNXR15629_i), EC 1.1.1.1, 1.1.1.90
   H(+) + NADH(2-) + (4-hydroxyphenyl)acetaldehyde ⇌ 2-(4-hydroxyphenyl)ethanol + NAD(+)  (intracellular)
   Genes: MetaCyc_GCV7_3338_MONOMER or MetaCyc_GCV7_400_MONOMER or MetaCyc_GCV7_1622_MONOMER or MetaCyc_GCV7_3942_MONOMER

5. L-tyrosine:2-oxoglutarate aminotransferase (MNXR32524_i), EC 2.6.1.1, 2.6.1.5, 2.6.1.57, 2.6.1.9
   2-oxoglutarate + L-tyrosine zwitterion ⇌ 3-(4-hydroxyphenyl)pyruvate + L-glutamate  (intracellular)
   Genes: EC042_2264 or EC042_4422

6. L-Tyrosine:oxygen oxidoreductase (deaminating) (MNXR14134_i), EC 1.4.3.2
   H(+) + H2O + dioxygen + L-tyrosine zwitterion ⇌ H(+) + NH4(+) + 3-(4-hydroxyphenyl)pyruvate + hydrogen peroxide  (intracellular)
   Genes: EC042_2264 or EC042_4422

7. L-tyrosine:pyruvate aminotransferase (MNXR18726_i), EC 2.6.1.58
   pyruvate + L-tyrosine zwitterion ⇌ 3-(4-hydroxyphenyl)pyruvate + L-alanine zwitterion  (intracellular)
   Genes: EC042_2264 or EC042_4422